A KEGG organism pathway
Organism: Shewanella baltica BA175 (Prokaryotes > Bacteria > other Gammaproteobacteria > Shewanella)
Derived from the reference map by orthology, which does not show that the pathway is active here.

Reactions
  Phosphatidylcholine <=> Arachidonate. Phosphatidylcholine + H2O <=> 1-Acyl-sn-glycero-3-phosphocholine + Arachidonate (R01317, EC 3.1.1.4). Catalysed by phospholipase A1/A2: Sbal175_0956.
  Leukotriene A4 => Leukotriene B4. Leukotriene A4 + H2O <=> Leukotriene B4 (R03057, EC 3.3.2.6). Catalysed by leukotriene-A4 hydrolase: Sbal175_1741, Sbal175_2955.

The pathway described above: Arachidonic acid metabolism - Shewanella baltica BA175
KEGG pathway sbb00590
Class: Metabolism > Lipid metabolism
